Glycerophospholipid metabolism in Bacillus mycoides ATCC 6462
Subsystem of EMBL GEMs Bacillus mycoides ATCC 6462, a genome-scale metabolic model of Bacillus mycoides ATCC 6462. It holds 100 reactions and 15 genes.
The model file names no subsystems; reactions are grouped by the subsystem or pathway that their identifiers have in BiGG, VMH, KEGG or MetaCyc, so a group may be only a fragment of its pathway.

1. Acyl-(acyl carrier protein):phosphate acyltransferase (C12:0)
   Dodecanoyl-ACP (n-C12:0ACP) + H+ + Phosphate => Acyl carrier protein + Dodecanoly-phosphate (n-C12:0)  (cytosol)
   Genes: plsX

2. Acyl-phosphate:glycerol-3-phosphate acyltransferase (C12:0)
   Dodecanoly-phosphate (n-C12:0) + Glycerol 3-phosphate => 1-dodecanoyl-sn-glycerol 3-phosphate + H+ + Phosphate  (cytosol)
   Genes: WP_002014306.1

3. 1-tetradecanoyl-sn-glycerol 3-phosphate O-acyltransferase (n-C12:0), EC 2.3.1.51
   1-dodecanoyl-sn-glycerol 3-phosphate + Dodecanoyl-ACP (n-C12:0ACP) => Acyl carrier protein + 1,2-didodecanoyl-sn-glycerol 3-phosphate  (cytosol)
   Genes: WP_003188915.1

4. CDP-diacylglycerol synthetase (n-C12:0), EC 2.7.7.41
   CTP + H+ + 1,2-didodecanoyl-sn-glycerol 3-phosphate => CDP-1,2-didodecanoylglycerol + Diphosphate  (cytosol)
   Genes: WP_003191757.1

5. Phosphatidylglycerol synthase (n-C12:0), EC 2.7.8.5
   CDP-1,2-didodecanoylglycerol + Glycerol 3-phosphate => CMP + H+ + Phosphatidylglycerophosphate (didodecanoyl, n-C12:0)  (cytosol)

6. Phosphatidate phosphatase (n-C12:0)
   H2O + 1,2-didodecanoyl-sn-glycerol 3-phosphate => 1,2-Diacyl-sn-glycerol (didodecanoyl, n-C12:0) + Phosphate  (cytosol)

7. Diacylglycerol kinase (n-C12:0)
   1,2-Diacyl-sn-glycerol (didodecanoyl, n-C12:0) + ATP => ADP + H+ + 1,2-didodecanoyl-sn-glycerol 3-phosphate  (cytosol)
   Genes: EXW63_RS12205 or EXW63_RS19900

8. Acyl-(acyl carrier protein):phosphate acyltransferase (C14:0)
   H+ + Myristoyl-ACP (n-C14:0ACP) + Phosphate => Acyl carrier protein + Tetradecanoyl-phosphate (n-C14:0)  (cytosol)
   Genes: plsX

9. Acyl-phosphate:glycerol-3-phosphate acyltransferase (C14:0)
   Glycerol 3-phosphate + Tetradecanoyl-phosphate (n-C14:0) => 1-tetradecanoyl-sn-glycerol 3-phosphate + H+ + Phosphate  (cytosol)
   Genes: WP_002014306.1

10. 1-tetradecanoyl-sn-glycerol 3-phosphate O-acyltransferase (n-C14:0), EC 2.3.1.51
   1-tetradecanoyl-sn-glycerol 3-phosphate + Myristoyl-ACP (n-C14:0ACP) => Acyl carrier protein + 1,2-ditetradecanoyl-sn-glycerol 3-phosphate  (cytosol)
   Genes: WP_003188915.1

11. CDP-diacylglycerol synthetase (n-C14:0), EC 2.7.7.41
   CTP + H+ + 1,2-ditetradecanoyl-sn-glycerol 3-phosphate => CDP-1,2-ditetradecanoylglycerol + Diphosphate  (cytosol)
   Genes: WP_003191757.1

12. Phosphatidylserine syntase (n-C14:0)
   CDP-1,2-ditetradecanoylglycerol + L-Serine => CMP + H+ + Phosphatidylserine (ditetradecanoyl, n-C14:0)  (cytosol)
   Genes: pssA

13. Phosphatidylserine decarboxylase (n-C14:0)
   H+ + Phosphatidylserine (ditetradecanoyl, n-C14:0) => CO2 + Phosphatidylethanolamine (ditetradecanoyl, n-C14:0)  (cytosol)

14. Phosphatidate phosphatase (n-C14:0)
   H2O + 1,2-ditetradecanoyl-sn-glycerol 3-phosphate => 1,2-Diacyl-sn-glycerol (ditetradecanoyl, n-C14:0) + Phosphate  (cytosol)

15. Diacylglycerol kinase (n-C14:0)
   1,2-Diacyl-sn-glycerol (ditetradecanoyl, n-C14:0) + ATP => ADP + H+ + 1,2-ditetradecanoyl-sn-glycerol 3-phosphate  (cytosol)
   Genes: EXW63_RS12205 or EXW63_RS19900

16. Acyl-(acyl carrier protein):phosphate acyltransferase (C14:1)
   H+ + Phosphate + Cis-tetradec-7-enoyl-[acyl-carrier protein] (n-C14:1) => Acyl carrier protein + Tetradecanoyl-phosphate (n-C14:1)  (cytosol)
   Genes: plsX

17. Acylphosphatase (C14:1)
   H2O + Tetradecanoyl-phosphate (n-C14:1) => 2 H+ + Phosphate + Tetradecenoate (n-C14:1)  (cytosol)

18. 2-acyl-glycerophospho-ethanolamine acyltransferase (n-C14:1)
   2-Acyl-sn-glycero-3-phosphoethanolamine (n-C14:1) + ATP + Tetradecenoate (n-C14:1) => AMP + Phosphatidylethanolamine (ditetradec-7-enoyl, n-C14:1) + Diphosphate  (cytosol)
   Genes: WP_003192140.1

19. 2-acyl-glycerophospho-glycerol acyltransferase (n-C14:1)
   2-Acyl-sn-glycero-3-phosphoglycerol (n-C14:1) + ATP + Tetradecenoate (n-C14:1) => AMP + Phosphatidylglycerol (ditetradec-7-enoyl, n-C14:1) + Diphosphate  (cytosol)
   Genes: WP_003192140.1

20. Acyl-(acyl carrier protein):phosphate acyltransferase (C16:0)
   H+ + Palmitoyl-ACP (n-C16:0ACP) + Phosphate => Acyl carrier protein + Hexadecanoyl-phosphate (n-C16:0)  (cytosol)
   Genes: plsX

21. Acyl-phosphate:glycerol-3-phosphate acyltransferase (C16:0)
   Glycerol 3-phosphate + Hexadecanoyl-phosphate (n-C16:0) => 1-hexadecanoyl-sn-glycerol 3-phosphate + H+ + Phosphate  (cytosol)
   Genes: WP_002014306.1

22. 1-hexadecanoyl-sn-glycerol 3-phosphate O-acyltransferase (n-C16:0), EC 2.3.1.51
   1-hexadecanoyl-sn-glycerol 3-phosphate + Palmitoyl-ACP (n-C16:0ACP) => Acyl carrier protein + 1,2-dihexadecanoyl-sn-glycerol 3-phosphate  (cytosol)
   Genes: WP_003188915.1

23. CDP-diacylglycerol synthetase (n-C16:0), EC 2.7.7.41
   CTP + H+ + 1,2-dihexadecanoyl-sn-glycerol 3-phosphate => CDP-1,2-dihexadecanoylglycerol + Diphosphate  (cytosol)
   Genes: WP_003191757.1

24. Phosphatidylserine syntase (n-C16:0), EC 2.7.8.8
   CDP-1,2-dihexadecanoylglycerol + L-Serine => CMP + H+ + Phosphatidylserine (dihexadecanoyl, n-C16:0)  (cytosol)
   Genes: pssA

25. Phosphatidylserine decarboxylase (n-C16:0), EC 4.1.1.65
   H+ + Phosphatidylserine (dihexadecanoyl, n-C16:0) => CO2 + Phosphatidylethanolamine (dihexadecanoyl, n-C16:0)  (cytosol)

26. Acyl-(acyl carrier protein):phosphate acyltransferase (C16:1)
   H+ + Cis-hexadec-9-enoyl-[acyl-carrier protein] (n-C16:1) + Phosphate => Acyl carrier protein + Hexadecanoyl-phosphate (n-C16:1)  (cytosol)
   Genes: plsX

27. Acyl-phosphate:glycerol-3-phosphate acyltransferase (C16:1)
   Glycerol 3-phosphate + Hexadecanoyl-phosphate (n-C16:1) => 1-hexadec-9-enoyl-sn-glycerol 3-phosphate + H+ + Phosphate  (cytosol)
   Genes: WP_002014306.1

28. 1-hexadec-7-enoyl-sn-glycerol 3-phosphate O-acyltransferase (n-C16:1), EC 2.3.1.51
   1-hexadec-9-enoyl-sn-glycerol 3-phosphate + Cis-hexadec-9-enoyl-[acyl-carrier protein] (n-C16:1) => Acyl carrier protein + 1,2-dihexadec-9-enoyl-sn-glycerol 3-phosphate  (cytosol)
   Genes: WP_003188915.1

29. CDP-diacylglycerol synthetase (n-C16:1), EC 2.7.7.41
   CTP + H+ + 1,2-dihexadec-9-enoyl-sn-glycerol 3-phosphate => CDP-1,2-dihexadec-9-enoylglycerol + Diphosphate  (cytosol)
   Genes: WP_003191757.1

30. Phosphatidylserine syntase (n-C16:1), EC 2.7.8.8
   CDP-1,2-dihexadec-9-enoylglycerol + L-Serine => CMP + H+ + Phosphatidylserine (dihexadec-9-enoyl, n-C16:1)  (cytosol)
   Genes: pssA

31. Phosphatidylserine decarboxylase (n-C16:1), EC 4.1.1.65
   H+ + Phosphatidylserine (dihexadec-9-enoyl, n-C16:1) => CO2 + Phosphatidylethanolamine (dihexadec-9enoyl, n-C16:1)  (cytosol)

32. Phosphatidate phosphatase (n-C16:1)
   H2O + 1,2-dihexadec-9-enoyl-sn-glycerol 3-phosphate => 1,2-Diacyl-sn-glycerol (dihexadec-9-enoyl, n-C16:1) + Phosphate  (cytosol)

33. Diacylglycerol kinase (n-C16:1)
   1,2-Diacyl-sn-glycerol (dihexadec-9-enoyl, n-C16:1) + ATP => ADP + H+ + 1,2-dihexadec-9-enoyl-sn-glycerol 3-phosphate  (cytosol)
   Genes: EXW63_RS12205 or EXW63_RS19900

34. Acyl-(acyl carrier protein):phosphate acyltransferase (C18:0)
   H+ + Octadecanoyl-ACP (n-C18:0ACP) + Phosphate => Acyl carrier protein + Octadecanoyl-phosphate (n-C18:0)  (cytosol)
   Genes: plsX

35. Acyl-phosphate:glycerol-3-phosphate acyltransferase (C18:0)
   Glycerol 3-phosphate + Octadecanoyl-phosphate (n-C18:0) => 1-octadecanoyl-sn-glycerol 3-phosphate + H+ + Phosphate  (cytosol)
   Genes: WP_002014306.1

36. 1-octadecanoyl-sn-glycerol 3-phosphate O-acyltransferase (n-C18:0), EC 2.3.1.51
   1-octadecanoyl-sn-glycerol 3-phosphate + Octadecanoyl-ACP (n-C18:0ACP) => Acyl carrier protein + 1,2-dioctadecanoyl-sn-glycerol 3-phosphate  (cytosol)
   Genes: WP_003188915.1

37. CDP-diacylglycerol synthetase (n-C18:0), EC 2.7.7.41
   CTP + H+ + 1,2-dioctadecanoyl-sn-glycerol 3-phosphate => CDP-1,2-dioctadecanoylglycerol + Diphosphate  (cytosol)
   Genes: WP_003191757.1

38. Phosphatidylserine syntase (n-C18:0), EC 2.7.8.8
   CDP-1,2-dioctadecanoylglycerol + L-Serine => CMP + H+ + Phosphatidylserine (dioctadecanoyl, n-C18:0)  (cytosol)
   Genes: pssA

39. Phosphatidylserine decarboxylase (n-C18:0), EC 4.1.1.65
   H+ + Phosphatidylserine (dioctadecanoyl, n-C18:0) => CO2 + Phosphatidylethanolamine (dioctadecanoyl, n-C18:0)  (cytosol)

40. Acyl-(acyl carrier protein):phosphate acyltransferase (C18:1)
   H+ + Cis-octadec-11-enoyl-[acyl-carrier protein] (n-C18:1) + Phosphate => Acyl carrier protein + Octadecanoyl-phosphate (n-C18:1)  (cytosol)
   Genes: plsX

41. Acyl-phosphate:glycerol-3-phosphate acyltransferase (C18:1)
   Glycerol 3-phosphate + Octadecanoyl-phosphate (n-C18:1) => 1-octadec-11-enoyl-sn-glycerol 3-phosphate + H+ + Phosphate  (cytosol)
   Genes: WP_002014306.1

42. 1-octadec-7-enoyl-sn-glycerol 3-phosphate O-acyltransferase (n-C18:1), EC 2.3.1.51
   1-octadec-11-enoyl-sn-glycerol 3-phosphate + Cis-octadec-11-enoyl-[acyl-carrier protein] (n-C18:1) => Acyl carrier protein + 1,2-dioctadec-11-enoyl-sn-glycerol 3-phosphate  (cytosol)
   Genes: WP_003188915.1

43. CDP-diacylglycerol synthetase (n-C18:1), EC 2.7.7.41
   CTP + H+ + 1,2-dioctadec-11-enoyl-sn-glycerol 3-phosphate => CDP-1,2-dioctadec-11-enoylglycerol + Diphosphate  (cytosol)
   Genes: WP_003191757.1

44. Phosphatidylserine syntase (n-C18:1), EC 2.7.8.8
   CDP-1,2-dioctadec-11-enoylglycerol + L-Serine => CMP + H+ + Phosphatidylserine (dioctadec-11-enoyl, n-C18:1)  (cytosol)
   Genes: pssA

45. Phosphatidylserine decarboxylase (n-C18:1), EC 4.1.1.65
   H+ + Phosphatidylserine (dioctadec-11-enoyl, n-C18:1) => CO2 + Phosphatidylethanolamine (dioctadec-11-enoyl, n-C18:1)  (cytosol)

46. Phosphatidate phosphatase (n-C18:1)
   H2O + 1,2-dioctadec-11-enoyl-sn-glycerol 3-phosphate => 1,2-Diacyl-sn-glycerol (dioctadec-11-enoyl, n-C18:1) + Phosphate  (cytosol)

47. Diacylglycerol kinase (n-C18:1)
   1,2-Diacyl-sn-glycerol (dioctadec-11-enoyl, n-C18:1) + ATP => ADP + H+ + 1,2-dioctadec-11-enoyl-sn-glycerol 3-phosphate  (cytosol)
   Genes: EXW63_RS12205 or EXW63_RS19900

48. Diacylglycerol kinase (n-C14:1)
   1,2-Diacyl-sn-glycerol (ditetradec-7-enoyl, n-C14:1) + ATP => ADP + H+ + 1,2-ditetradec-7-enoyl-sn-glycerol 3-phosphate  (cytosol)
   Genes: EXW63_RS12205

49. Diacylglycerol kinase (n-C18:0)
   1,2-Diacyl-sn-glycerol (dioctadecanoyl, n-C18:0) + ATP => ADP + H+ + 1,2-dioctadecanoyl-sn-glycerol 3-phosphate  (cytosol)
   Genes: EXW63_RS12205 or EXW63_RS19900

50. Lysophospholipase L2 (2-acylglycerophosphotidate, n-C12:0), EC 3.1.1.5
   2-dodecanoyl-sn-glycerol 3-phosphate + H2O => Dodecanoate (n-C12:0) + Glycerol 3-phosphate + 2 H+  (cytosol)

51. 2-acyl-glycerophospho-ethanolamine acyltransferase (n-C12:0)
   2-Acyl-sn-glycero-3-phosphoethanolamine (n-C12:0) + ATP + Dodecanoate (n-C12:0) => AMP + Phosphatidylethanolamine (didodecanoyl, n-C12:0) + Diphosphate  (cytosol)
   Genes: WP_003192140.1

52. 2-acyl-glycerophospho-glycerol acyltransferase (n-C12:0)
   2-Acyl-sn-glycero-3-phosphoglycerol (n-C12:0) + ATP + Dodecanoate (n-C12:0) => AMP + Phosphatidylglycerol (didodecanoyl, n-C12:0) + Diphosphate  (cytosol)
   Genes: WP_003192140.1

53. Glycerol-3-phosphate acyltransferase (C12:0), EC 2.3.1.15
   Dodecanoyl-ACP (n-C12:0ACP) + Glycerol 3-phosphate => 1-dodecanoyl-sn-glycerol 3-phosphate + Acyl carrier protein  (cytosol)
   Genes: plsX

54. Glycerol-3-phosphate acyltransferase (C14:0), EC 2.3.1.15
   Glycerol 3-phosphate + Myristoyl-ACP (n-C14:0ACP) => 1-tetradecanoyl-sn-glycerol 3-phosphate + Acyl carrier protein  (cytosol)
   Genes: plsX

55. Glycerol-3-phosphate acyltransferase (C16:0), EC 2.3.1.15
   Glycerol 3-phosphate + Palmitoyl-ACP (n-C16:0ACP) => 1-hexadecanoyl-sn-glycerol 3-phosphate + Acyl carrier protein  (cytosol)
   Genes: WP_002014306.1 or plsX

56. Glycerol-3-phosphate acyltransferase (C16:1), EC 2.3.1.15
   Glycerol 3-phosphate + Cis-hexadec-9-enoyl-[acyl-carrier protein] (n-C16:1) => 1-hexadec-9-enoyl-sn-glycerol 3-phosphate + Acyl carrier protein  (cytosol)
   Genes: WP_002014306.1 or plsX

57. Glycerol-3-phosphate acyltransferase (C18:0), EC 2.3.1.15
   Glycerol 3-phosphate + Octadecanoyl-ACP (n-C18:0ACP) => 1-octadecanoyl-sn-glycerol 3-phosphate + Acyl carrier protein  (cytosol)
   Genes: WP_002014306.1 or plsX

58. Glycerol-3-phosphate acyltransferase (C18:1), EC 2.3.1.15
   Glycerol 3-phosphate + Cis-octadec-11-enoyl-[acyl-carrier protein] (n-C18:1) => 1-octadec-11-enoyl-sn-glycerol 3-phosphate + Acyl carrier protein  (cytosol)
   Genes: WP_002014306.1 or plsX

59. Glycerol-3-phosphate dehydrogenase (NAD), EC 1.1.1.94
   Glycerol 3-phosphate + Nicotinamide adenine dinucleotide <=> Dihydroxyacetone phosphate + H+ + Nicotinamide adenine dinucleotide - reduced  (cytosol)
   Genes: WP_002186293.1 or WP_003187614.1

60. Glycerol 3 phosphate dehydrogenase  menaquinone 7
   Glycerol 3-phosphate + Menaquinone 7 => Dihydroxyacetone phosphate + Menaquinol 7  (cytosol)
   Genes: WP_003187768.1

61. Lysophospholipase L2 (2-acylglycerophosphotidate, n-C14:0), EC 3.1.1.5
   2-tetradecanoyl-sn-glycerol 3-phosphate + H2O => Glycerol 3-phosphate + 2 H+ + Tetradecanoate (n-C14:0)  (cytosol)

62. 2-acyl-glycerophospho-glycerol acyltransferase (n-C14:0)
   2-Acyl-sn-glycero-3-phosphoglycerol (n-C14:0) + ATP + Tetradecanoate (n-C14:0) => AMP + Phosphatidylglycerol (ditetradecanoyl, n-C14:0) + Diphosphate  (cytosol)
   Genes: WP_003192140.1

63. Lysophospholipase L2 (2-acylglycerophosphotidate, n-C16:1)
   2-hexadec-9-enoyl-sn-glycerol 3-phosphate + H2O => Glycerol 3-phosphate + 2 H+ + Hexadecenoate (n-C16:1)  (cytosol)

64. 2-acyl-glycerophospho-glycerol acyltransferase (n-C16:1)
   2-Acyl-sn-glycero-3-phosphoglycerol (n-C16:1) + ATP + Hexadecenoate (n-C16:1) => AMP + Phosphatidylglycerol (dihexadec-9-enoyl, n-C16:1) + Diphosphate  (cytosol)
   Genes: WP_003192140.1

65. Lysophospholipase L2 (2-acylglycerophosphotidate, n-C18:1)
   2-octadec-11-enoyl-sn-glycerol 3-phosphate + H2O => Glycerol 3-phosphate + 2 H+ + Octadecenoate (n-C18:1)  (cytosol)

66. 2-acyl-glycerophospho-glycerol acyltransferase (n-C18:1)
   2-Acyl-sn-glycero-3-phosphoglycerol (n-C18:1) + ATP + Octadecenoate (n-C18:1) => AMP + Phosphatidylglycerol (dioctadec-11-enoyl, n-C18:1) + Diphosphate  (cytosol)
   Genes: WP_003192140.1

67. Lysophospholipase L2 (2-acylglycerophosphoethanolamine, n-C14:0)
   2-Acyl-sn-glycero-3-phosphoethanolamine (n-C14:0) + H2O => Sn-Glycero-3-phosphoethanolamine + H+ + Tetradecanoate (n-C14:0)  (cytosol)

68. Glycerophosphodiester phosphodiesterase (Glycerophosphoethanolamine), EC 3.1.4.46
   Sn-Glycero-3-phosphoethanolamine + H2O => Ethanolamine + Glycerol 3-phosphate + H+  (cytosol)
   Genes: WP_002169187.1 or WP_002184503.1 or WP_003189570.1

69. Lysophospholipase L2 (2-acylglycerophosphoethanolamine, n-C16:0), EC 3.1.1.5
   2-Acyl-sn-glycero-3-phosphoethanolamine (n-C16:0) + H2O => Sn-Glycero-3-phosphoethanolamine + H+ + Hexadecanoate (n-C16:0)  (cytosol)
   Genes: WP_002129529.1

70. 2-acyl-glycerophospho-glycerol acyltransferase (n-C16:0)
   2-Acyl-sn-glycero-3-phosphoglycerol (n-C16:0) + ATP + Hexadecanoate (n-C16:0) => AMP + Phosphatidylglycerol (dihexadecanoyl, n-C16:0) + Diphosphate  (cytosol)
   Genes: WP_003192140.1

71. Lysophospholipase L2 (2-acylglycerophosphoethanolamine, n-C16:1)
   2-Acyl-sn-glycero-3-phosphoethanolamine (n-C16:1) + H2O => Sn-Glycero-3-phosphoethanolamine + H+ + Hexadecenoate (n-C16:1)  (cytosol)

72. Lysophospholipase L2 (2-acylglycerophosphoethanolamine, n-C18:0), EC 3.1.1.5
   2-Acyl-sn-glycero-3-phosphoethanolamine (n-C18:0) + H2O => Sn-Glycero-3-phosphoethanolamine + H+ + Octadecanoate (n-C18:0)  (cytosol)
   Genes: WP_002129529.1

73. 2-acyl-glycerophospho-glycerol acyltransferase (n-C18:0)
   2-Acyl-sn-glycero-3-phosphoglycerol (n-C18:0) + ATP + Octadecanoate (n-C18:0) => AMP + Phosphatidylglycerol (dioctadecanoyl, n-C18:0) + Diphosphate  (cytosol)
   Genes: WP_003192140.1

74. Lysophospholipase L2 (2-acylglycerophosphoethanolamine, n-C18:1)
   2-Acyl-sn-glycero-3-phosphoethanolamine (n-C18:1) + H2O => Sn-Glycero-3-phosphoethanolamine + H+ + Octadecenoate (n-C18:1)  (cytosol)

75. Lysophospholipase L2 (2-acylglycerophosphoglycerol, n-C12:0)
   2-Acyl-sn-glycero-3-phosphoglycerol (n-C12:0) + H2O => Dodecanoate (n-C12:0) + Glycerophosphoglycerol + H+  (cytosol)

76. Glycerophosphodiester phosphodiesterase (Glycerophosphoglycerol), EC 3.1.4.46
   Glycerophosphoglycerol + H2O => Glycerol + Glycerol 3-phosphate + H+  (cytosol)
   Genes: WP_002169187.1 or WP_002184503.1 or WP_003189570.1

77. Phosphatidate phosphatase (periplasmic, n-C14:1)
   H2O + 1,2-ditetradec-7-enoyl-sn-glycerol 3-phosphate => 1,2-Diacyl-sn-glycerol (ditetradec-7-enoyl, n-C14:1) + Phosphate  (periplasm)

78. Phosphatidate phosphatase (periplasmic, n-C18:0)
   H2O + 1,2-dioctadecanoyl-sn-glycerol 3-phosphate => 1,2-Diacyl-sn-glycerol (dioctadecanoyl, n-C18:0) + Phosphate  (periplasm)

79. Phosphatidylglycerol phosphate phosphatase (periplasm, n-C14:0), EC 3.1.3.27
   H2O + Phosphatidylglycerophosphate (didodecanoyl, n-C12:0) => Phosphatidylglycerol (didodecanoyl, n-C12:0) + Phosphate  (periplasm)

80. Phospholipase A1 (phosphatidylglycerol, n-C12:0) (periplasm)
   H2O + Phosphatidylglycerol (didodecanoyl, n-C12:0) => 2-Acyl-sn-glycero-3-phosphoglycerol (n-C12:0) + Dodecanoate (n-C12:0) + H+  (periplasm)

81. Phospholipase A1 (phosphatidate, n-C12:0) (periplasm), EC 3.1.1.32
   H2O + 1,2-didodecanoyl-sn-glycerol 3-phosphate => 2-dodecanoyl-sn-glycerol 3-phosphate + Dodecanoate (n-C12:0)  (periplasm)

82. Phospholipase A1 (phosphatidate, n-C14:0) (periplasm), EC 3.1.1.32
   H2O + 1,2-ditetradecanoyl-sn-glycerol 3-phosphate => 2-tetradecanoyl-sn-glycerol 3-phosphate + Tetradecanoate (n-C14:0)  (periplasm)

83. Phospholipase A1 (phosphatidate, n-C16:1) (periplasm)
   H2O + 1,2-dihexadec-9-enoyl-sn-glycerol 3-phosphate => 2-hexadec-9-enoyl-sn-glycerol 3-phosphate + Hexadecenoate (n-C16:1)  (periplasm)

84. Phospholipase A1 (phosphatidate, n-C18:1) (periplasm)
   H2O + 1,2-dioctadec-11-enoyl-sn-glycerol 3-phosphate => 2-octadec-11-enoyl-sn-glycerol 3-phosphate + Octadecenoate (n-C18:1)  (periplasm)

85. Phospholipase A1 (phosphatidylethanolamine, n-C12:0) (periplasm)
   H2O + Phosphatidylethanolamine (didodecanoyl, n-C12:0) => 2-Acyl-sn-glycero-3-phosphoethanolamine (n-C12:0) + Dodecanoate (n-C12:0) + H+  (periplasm)

86. Phospholipase A1 (phosphatidylethanolamine, n-C14:0) (periplasm)
   H2O + Phosphatidylethanolamine (ditetradecanoyl, n-C14:0) => 2-Acyl-sn-glycero-3-phosphoethanolamine (n-C14:0) + H+ + Tetradecanoate (n-C14:0)  (periplasm)

87. Phospholipase A1 (phosphatidylethanolamine, n-C14:1) (periplasm)
   H2O + Phosphatidylethanolamine (ditetradec-7-enoyl, n-C14:1) => 2-Acyl-sn-glycero-3-phosphoethanolamine (n-C14:1) + H+ + Tetradecenoate (n-C14:1)  (periplasm)

88. Phospholipase A1 (phosphatidylethanolamine, n-C16:0) (periplasm), EC 3.1.1.32
   H2O + Phosphatidylethanolamine (dihexadecanoyl, n-C16:0) => 2-Acyl-sn-glycero-3-phosphoethanolamine (n-C16:0) + H+ + Hexadecanoate (n-C16:0)  (periplasm)

89. Phospholipase A1 (phosphatidylethanolamine, n-C16:1) (periplasm)
   H2O + Phosphatidylethanolamine (dihexadec-9enoyl, n-C16:1) => 2-Acyl-sn-glycero-3-phosphoethanolamine (n-C16:1) + H+ + Hexadecenoate (n-C16:1)  (periplasm)

90. Phospholipase A1 (phosphatidylethanolamine, n-C18:0) (periplasm), EC 3.1.1.32
   H2O + Phosphatidylethanolamine (dioctadecanoyl, n-C18:0) => 2-Acyl-sn-glycero-3-phosphoethanolamine (n-C18:0) + H+ + Octadecanoate (n-C18:0)  (periplasm)

91. Phospholipase A1 (phosphatidylethanolamine, n-C18:1) (periplasm)
   H2O + Phosphatidylethanolamine (dioctadec-11-enoyl, n-C18:1) => 2-Acyl-sn-glycero-3-phosphoethanolamine (n-C18:1) + H+ + Octadecenoate (n-C18:1)  (periplasm)

92. Phospholipase A1 (phosphatidylglycerol, n-C14:0) (periplasm)
   H2O + Phosphatidylglycerol (ditetradecanoyl, n-C14:0) => 2-Acyl-sn-glycero-3-phosphoglycerol (n-C14:0) + H+ + Tetradecanoate (n-C14:0)  (periplasm)

93. Phospholipase A1 (phosphatidylglycerol, n-C14:1) (periplasm)
   H2O + Phosphatidylglycerol (ditetradec-7-enoyl, n-C14:1) => 2-Acyl-sn-glycero-3-phosphoglycerol (n-C14:1) + H+ + Tetradecenoate (n-C14:1)  (periplasm)

94. Phospholipase A1 (phosphatidylglycerol, n-C16:0) (periplasm)
   H2O + Phosphatidylglycerol (dihexadecanoyl, n-C16:0) => 2-Acyl-sn-glycero-3-phosphoglycerol (n-C16:0) + H+ + Hexadecanoate (n-C16:0)  (periplasm)

95. Phospholipase A1 (phosphatidylglycerol, n-C16:1) (periplasm)
   H2O + Phosphatidylglycerol (dihexadec-9-enoyl, n-C16:1) => 2-Acyl-sn-glycero-3-phosphoglycerol (n-C16:1) + H+ + Hexadecenoate (n-C16:1)  (periplasm)

96. Phospholipase A1 (phosphatidylglycerol, n-C18:0) (periplasm)
   H2O + Phosphatidylglycerol (dioctadecanoyl, n-C18:0) => 2-Acyl-sn-glycero-3-phosphoglycerol (n-C18:0) + H+ + Octadecanoate (n-C18:0)  (periplasm)

97. Phospholipase A1 (phosphatidylglycerol, n-C18:1) (periplasm)
   H2O + Phosphatidylglycerol (dioctadec-11-enoyl, n-C18:1) => 2-Acyl-sn-glycero-3-phosphoglycerol (n-C18:1) + H+ + Octadecenoate (n-C18:1)  (periplasm)

98. Phospholipase A2 (phosphatidate, n-C16:0) (periplasm), EC 3.1.1.4
   H2O + 1,2-dihexadecanoyl-sn-glycerol 3-phosphate => 1-hexadecanoyl-sn-glycerol 3-phosphate + H+ + Hexadecanoate (n-C16:0)  (periplasm)

99. Lysophospholipase L1 (2-acylglycerophosphotidate, n-C16:0) (periplasm), EC 3.1.1.5
   1-hexadecanoyl-sn-glycerol 3-phosphate + H2O => Glycerol 3-phosphate + H+ + Hexadecanoate (n-C16:0)  (periplasm)

100. Sulfite reductase
   5 H+ + 3 Nicotinamide adenine dinucleotide - reduced + Sulfite => 3 H2O + Hydrogen sulfide + 3 Nicotinamide adenine dinucleotide  (cytosol)